Others in Escherichia coli CFT073
Subsystem of AGORA2 Escherichia coli CFT073, a genome-scale metabolic model of Escherichia coli CFT073, version 2.01. It holds 6 reactions and 8 genes.

1. Carnityl-CoA dehydratse (CRNCDH), EC 4.2.1.149
   L-Carnitinyl-CoA ⇌ crotonobetainyl-CoA + H2O  (cytosol)
   Genes: C_RS00210 or WP_000004399.1

2. 2,3-dihydroxybenzoate adenylate synthase (DHBS), EC 2.7.7.58
   2,3-Dihydroxybenzoate + ATP + H+ → (2,3-Dihydroxybenzoyl)adenylate + Diphosphate  (cytosol)
   Genes: C_RS03175

3. Protein arginine iminohydrolase (PARGIH)
   L-Arginyl-Protein + H2O + H+ ⇌ Ammonium + Protein L-citrulline  (cytosol)
   Genes: C_RS02860

4. NADPH protein-disulfide oxidoreductase (PRODTHLOX)
   NADP+ + Protein dithiol ⇌ H+ + NADPH + Protein disulfide  (cytosol)
   Genes: C_RS24660

5. triphosphoribosyl-dephospho-CoA synthase (TPRDPCOAS)
   ATP + Dephospho-CoA + H+ ⇌ Adenine + 2-(5-triphosphoribosyl)-3-dephospho-CoA  (cytosol)
   Genes: WP_001295473.1 or C_RS14325

6. Peptide-methionine thioredoxin-disulfide S-oxidoreductase (TRDOXOX)
   H2O + Peptide-L-methionine + Oxidized thioredoxin ⇌ Peptide-L-methionine (R)-S-oxide + Reduced thioredoxin  (cytosol)
   Genes: C_RS10325

Genes: C_RS00210, WP_000004399.1, C_RS03175, C_RS02860, C_RS24660, WP_001295473.1, C_RS14325, C_RS10325